Cell Envelope Biosynthesis in an organism or community that the file does not name
Subsystem of GintestinalisAssemblageBGS (maureencarey/paradigm), a genome-scale metabolic model of an organism or community that the file does not name. It holds 52 reactions and 9 genes.
The model file names no subsystems; reactions are grouped by the subsystem or pathway that their identifiers have in BiGG, VMH, KEGG or MetaCyc, so a group may be only a fragment of its pathway.

1. 3-oxoacyl-[acyl-carrier-protein] reductase (n-C12:0) (3OAR120), EC 2.3.1.-, 2.3.1.86, 2.3.1.85, 1.1.1.100
   3-Oxododecanoyl-[acyl-carrier protein] + H+ + NADPH => (R)-3-Hydroxydodecanoyl-[acyl-carrier protein] + NADP+  (cytosol)
   Genes: GL50581_1756-t26_1-p1

2. 3-hydroxyacyl-[acyl-carrier-protein] dehydratase (n-C12:0) (3HAD120), EC 4.2.1.60, 4.2.1.61, 4.2.1.58, 2.3.1.86, 2.3.1.85, 2.3.1.-, 4.2.1.59
   (R)-3-Hydroxydodecanoyl-[acyl-carrier protein] => H2O + Trans-Dodec-2-enoyl-[acyl-carrier protein]  (cytosol)

3. Enoyl-[acyl-carrier-protein] reductase (NADH) (n-C12:0) (EAR120x), EC 2.3.1.-
   H+ + NADH + Trans-Dodec-2-enoyl-[acyl-carrier protein] => Dodecanoyl-ACP (n-C12:0ACP) + NAD+  (cytosol)

4. Enoyl-[acyl-carrier-protein] reductase (NADPH) (n-C12:0) (EAR120y), EC 2.3.1.86
   H+ + NADPH + Trans-Dodec-2-enoyl-[acyl-carrier protein] => Dodecanoyl-ACP (n-C12:0ACP) + NADP+  (cytosol)

5. 3-oxoacyl-[acyl-carrier-protein] reductase (n-C14:1) (3OAR141), EC 1.1.1.100
   3-oxo-cis-myristol-7-eoyl-[acyl-carrier protein] + H+ + NADPH => (R)-3-hydroxy-cis-myristol-7-eoyl-[acyl-carrier protein] + NADP+  (cytosol)
   Genes: GL50581_1756-t26_1-p1

6. 3-oxoacyl-[acyl-carrier-protein] reductase (n-C16:1) (3OAR161), EC 1.1.1.100
   3-oxo-cis-palm-9-eoyl-[acyl-carrier protein] + H+ + NADPH => (R)-3-hydroxy-cis-palm-9-eoyl-[acyl-carrier protein] + NADP+  (cytosol)
   Genes: GL50581_1756-t26_1-p1

7. 3-oxoacyl-[acyl-carrier-protein] reductase (n-C14:0) (3OAR140), EC 2.3.1.-, 2.3.1.86, 2.3.1.85, 1.1.1.100
   3-Oxotetradecanoyl-[acyl-carrier protein] + H+ + NADPH => (R)-3-Hydroxytetradecanoyl-[acyl-carrier protein] + NADP+  (cytosol)
   Genes: GL50581_1756-t26_1-p1

8. 3-hydroxyacyl-[acyl-carrier-protein] dehydratase (n-C14:0) (3HAD140), EC 4.2.1.61, 2.3.1.86, 2.3.1.85, 2.3.1.-, 4.2.1.59
   (R)-3-Hydroxytetradecanoyl-[acyl-carrier protein] => H2O + Trans-Tetradec-2-enoyl-[acyl-carrier protein]  (cytosol)

9. Enoyl-[acyl-carrier-protein] reductase (NADH) (n-C14:0) (EAR140x), EC 2.3.1.-
   H+ + NADH + Trans-Tetradec-2-enoyl-[acyl-carrier protein] => Myristoyl-ACP (n-C14:0ACP) + NAD+  (cytosol)

10. Enoyl-[acyl-carrier-protein] reductase (NADPH) (n-C14:0) (EAR140y), EC 2.3.1.86
   H+ + NADPH + Trans-Tetradec-2-enoyl-[acyl-carrier protein] => Myristoyl-ACP (n-C14:0ACP) + NADP+  (cytosol)

11. 3-oxoacyl-[acyl-carrier-protein] reductase (n-C8:0) (3OAR80), EC 2.3.1.-, 2.3.1.86, 2.3.1.85, 1.1.1.100
   3-Oxooctanoyl-[acyl-carrier protein] + H+ + NADPH => (R)-3-Hydroxyoctanoyl-[acyl-carrier protein] + NADP+  (cytosol)
   Genes: GL50581_1756-t26_1-p1

12. 3-hydroxyacyl-[acyl-carrier-protein] dehydratase (n-C8:0) (3HAD80), EC 4.2.1.61, 4.2.1.58, 2.3.1.86, 2.3.1.85, 2.3.1.-, 4.2.1.59
   (R)-3-Hydroxyoctanoyl-[acyl-carrier protein] => H2O + Trans-Oct-2-enoyl-[acyl-carrier protein]  (cytosol)

13. Enoyl-[acyl-carrier-protein] reductase (NADPH) (n-C8:0) (EAR80y), EC 2.3.1.86
   H+ + NADPH + Trans-Oct-2-enoyl-[acyl-carrier protein] => NADP+ + Octanoyl-ACP (n-C8:0ACP)  (cytosol)

14. Enoyl-[acyl-carrier-protein] reductase (NADH) (n-C8:0) (EAR80x), EC 2.3.1.-
   H+ + NADH + Trans-Oct-2-enoyl-[acyl-carrier protein] => NAD+ + Octanoyl-ACP (n-C8:0ACP)  (cytosol)

15. UTP-glucose-1-phosphate uridylyltransferase (irreversible) (GALUi), EC 2.7.7.64, 2.7.7.9
   D-Glucose 1-phosphate + H+ + UTP => Diphosphate + UDPglucose  (cytosol)
   Genes: GL50581_2296-t26_1-p1

16. 3-oxoacyl-[acyl-carrier-protein] reductase (n-C12:1) (3OAR121), EC 1.1.1.100
   3-oxo-cis-dodec-5-enoyl-[acyl-carrier protein] + H+ + NADPH => (R)-3-hydroxy-cis-dodec-5-enoyl-[acyl-carrier protein] + NADP+  (cytosol)
   Genes: GL50581_1756-t26_1-p1

17. 3-oxoacyl-[acyl-carrier-protein] reductase (n-C16:0) (3OAR160), EC 2.3.1.-, 2.3.1.86, 2.3.1.85, 1.1.1.100
   3-Oxohexadecanoyl-[acyl-carrier protein] + H+ + NADPH => R-3-hydroxypalmitoyl-[acyl-carrier protein] + NADP+  (cytosol)
   Genes: GL50581_1756-t26_1-p1

18. 3-hydroxyacyl-[acyl-carrier-protein] dehydratase (n-C16:0) (3HAD160), EC 4.2.1.61, 2.3.1.86, 2.3.1.85, 2.3.1.-, 4.2.1.59
   R-3-hydroxypalmitoyl-[acyl-carrier protein] => H2O + Trans-Hexadec-2-enoyl-[acyl-carrier protein]  (cytosol)

19. Enoyl-[acyl-carrier-protein] reductase (NADH) (n-C16:0) (EAR160x), EC 1.3.1.9
   H+ + NADH + Trans-Hexadec-2-enoyl-[acyl-carrier protein] => NAD+ + Palmitoyl-ACP (n-C16:0ACP)  (cytosol)

20. Fatty-acyl-ACP hydrolase (FA160ACPHi), EC 3.1.2.14
   H2O + Palmitoyl-ACP (n-C16:0ACP) => Acyl carrier protein + H+ + Hexadecanoate (n-C16:0)  (cytosol)

21. Acyl-[acyl-carrier-protein] synthetase  (n-C18:1) (AACPS5)
   Acyl carrier protein + ATP + Octadecenoate (n-C18:1) => AMP + Cis-octadec-11-enoyl-[acyl-carrier protein] (n-C18:1) + Diphosphate  (cytosol)
   Genes: GL50581_2104-t26_1-p1 or GL50581_2829-t26_1-p1

22. Acyl-[acyl-carrier-protein] synthetase  (n-C18:0) (AACPS6), EC 6.2.1.20
   Acyl carrier protein + ATP + Octadecanoate (n-C18:0) => AMP + Octadecanoyl-ACP (n-C18:0ACP) + Diphosphate  (cytosol)
   Genes: GL50581_2104-t26_1-p1 or GL50581_2829-t26_1-p1

23. Acyl-[acyl-carrier-protein] synthetase  (n-C8:0) (AACPS9), EC 6.2.1.
   Acyl carrier protein + ATP + Octanoate (n-C8:0) => AMP + Octanoyl-ACP (n-C8:0ACP) + Diphosphate  (cytosol)
   Genes: GL50581_2104-t26_1-p1 or GL50581_2829-t26_1-p1

24. Acyl-[acyl-carrier-protein] synthetase (n-C14:0) (AACPS1), EC 6.2.1.20
   Acyl carrier protein + ATP + Tetradecanoate (n-C14:0) => AMP + Myristoyl-ACP (n-C14:0ACP) + Diphosphate  (cytosol)
   Genes: GL50581_2104-t26_1-p1 or GL50581_2829-t26_1-p1

25. Acyl-[acyl-carrier-protein] synthetase  (n-C16:0) (AACPS3), EC 6.2.1.20
   Acyl carrier protein + ATP + Hexadecanoate (n-C16:0) => AMP + Palmitoyl-ACP (n-C16:0ACP) + Diphosphate  (cytosol)
   Genes: GL50581_2104-t26_1-p1 or GL50581_2829-t26_1-p1

26. Acyl-[acyl-carrier-protein] synthetase  (n-C16:1) (AACPS4)
   Acyl carrier protein + ATP + Hexadecenoate (n-C16:1) => AMP + Cis-hexadec-9-enoyl-[acyl-carrier protein] (n-C16:1) + Diphosphate  (cytosol)
   Genes: GL50581_2104-t26_1-p1 or GL50581_2829-t26_1-p1

27. 3-oxoacyl-[acyl-carrier-protein] synthase (n-C18:1) (3OAS181), EC 2.3.1.179
   H+ + Cis-hexadec-9-enoyl-[acyl-carrier protein] (n-C16:1) + Malonyl-[acyl-carrier protein] => 3-oxo-cis-vacc-11-enoyl-[acyl-carrier protein] + Acyl carrier protein + CO2  (cytosol)

28. 3-oxoacyl-[acyl-carrier-protein] reductase (n-C18:1) (3OAR181), EC 1.1.1.100
   3-oxo-cis-vacc-11-enoyl-[acyl-carrier protein] + H+ + NADPH => (R)-3-hydroxy-cis-vacc-11-enoyl-[acyl-carrier protein] + NADP+  (cytosol)
   Genes: GL50581_1756-t26_1-p1

29. 3-hydroxyacyl-[acyl-carrier-protein] dehydratase (n-C18:1) (3HAD181), EC 4.2.1.61
   (R)-3-hydroxy-cis-vacc-11-enoyl-[acyl-carrier protein] => H2O + Trans-3-cis-11-vacceoyl-[acyl-carrier protein]  (cytosol)

30. Enoyl-[acyl-carrier-protein] reductase (NADPH) (n-C18:1) (EAR181y), EC 1.3.1.10
   H+ + NADPH + Trans-3-cis-11-vacceoyl-[acyl-carrier protein] => NADP+ + Cis-octadec-11-enoyl-[acyl-carrier protein] (n-C18:1)  (cytosol)

31. Enoyl-[acyl-carrier-protein] reductase (NADH) (n-C18:1) (EAR181x), EC 1.3.1.9
   H+ + NADH + Trans-3-cis-11-vacceoyl-[acyl-carrier protein] => NAD+ + Cis-octadec-11-enoyl-[acyl-carrier protein] (n-C18:1)  (cytosol)

32. Acyl-[acyl-carrier-protein] synthetase  (n-C12:0) (AACPS7), EC 6.2.1.
   Acyl carrier protein + ATP + Dodecanoate (n-C12:0) => AMP + Dodecanoyl-ACP (n-C12:0ACP) + Diphosphate  (cytosol)
   Genes: GL50581_2104-t26_1-p1 or GL50581_2829-t26_1-p1

33. Acyl-[acyl-carrier-protein] synthetase  (n-C14:1) (AACPS2), EC 6.2.1.20
   Acyl carrier protein + ATP + Tetradecenoate (n-C14:1) => AMP + Diphosphate + Cis-tetradec-7-enoyl-[acyl-carrier protein] (n-C14:1)  (cytosol)
   Genes: GL50581_2104-t26_1-p1 or GL50581_2829-t26_1-p1

34. Acyl-[acyl-carrier-protein] synthetase  (n-C10:0) (AACPS8), EC 6.2.1.20
   Acyl carrier protein + ATP + Decanoate (n-C10:0) => AMP + Decanoyl-ACP (n-C10:0ACP) + Diphosphate  (cytosol)
   Genes: GL50581_2104-t26_1-p1 or GL50581_2829-t26_1-p1

35. Enoyl-[acyl-carrier-protein] reductase (NADPH) (n-C16:0) (EAR160y), EC 1.3.1.10
   H+ + NADPH + Trans-Hexadec-2-enoyl-[acyl-carrier protein] => NADP+ + Palmitoyl-ACP (n-C16:0ACP)  (cytosol)

36. 3-oxoacyl-[acyl-carrier-protein] reductase (n-C18:0) (3OAR180), EC 1.1.1.100
   3-Oxooctadecanoyl-[acyl-carrier protein] + H+ + NADPH => (R)-3-Hydroxyoctadecanoyl-[acyl-carrier protein] + NADP+  (cytosol)
   Genes: GL50581_1756-t26_1-p1

37. 3-hydroxyacyl-[acyl-carrier-protein] dehydratase (n-C18:0) (3HAD180), EC 2.3.1.-, 4.2.1.61, 4.2.1.-
   (R)-3-Hydroxyoctadecanoyl-[acyl-carrier protein] => H2O + Trans-octadec-2-enoyl-[acyl-carrier protein]  (cytosol)

38. Enoyl-[acyl-carrier-protein] reductase (NADH) (n-C18:0) (EAR180x), EC 1.3.1.9
   H+ + NADH + Trans-octadec-2-enoyl-[acyl-carrier protein] => NAD+ + Octadecanoyl-ACP (n-C18:0ACP)  (cytosol)

39. Phosphoglucosamine mutase (PGAMT), EC 5.4.2.10
   D-Glucosamine 1-phosphate => D-Glucosamine 6-phosphate  (cytosol)
   Genes: GL50581_3305-t26_1-p1

40. UDP-N-acetylglucosamine diphosphorylase (UAGDP), EC 2.7.7.23
   N-Acetyl-D-glucosamine 1-phosphate + H+ + UTP => Diphosphate + UDP-N-acetyl-D-glucosamine  (cytosol)
   Genes: GL50581_791-t26_1-p1

41. UDP-N-acetylglucosamine:undecaprenylphosphate N-acetylglucosamine -1-phosphate transferase (ACGAMT)
   UDP-N-acetyl-D-glucosamine + Undecaprenyl phosphate => UMP + Undecaprenyl diphospho N-acetyl-glucosamine  (cytosol)
   Genes: GL50581_2531-t26_1-p1

42. 3-oxoacyl-[acyl-carrier-protein] reductase (n-C10:0) (3OAR100), EC 2.3.1.-, 2.3.1.86, 2.3.1.85, 1.1.1.100
   3-Oxodecanoyl-[acyl-carrier protein] + H+ + NADPH => (R)-3-Hydroxydecanoyl-[acyl-carrier protein] + NADP+  (cytosol)
   Genes: GL50581_1756-t26_1-p1

43. 3-hydroxyacyl-[acyl-carrier-protein] dehydratase (n-C10:0) (3HAD100), EC 4.2.1.60, 4.2.1.61, 4.2.1.58, 2.3.1.86, 2.3.1.85, 2.3.1.-, 4.2.1.59
   (R)-3-Hydroxydecanoyl-[acyl-carrier protein] => H2O + Trans-Dec-2-enoyl-[acyl-carrier protein]  (cytosol)

44. Enoyl-[acyl-carrier-protein] reductase (NADPH) (n-C10:0) (EAR100y), EC 2.3.1.86
   H+ + NADPH + Trans-Dec-2-enoyl-[acyl-carrier protein] => Decanoyl-ACP (n-C10:0ACP) + NADP+  (cytosol)

45. Enoyl-[acyl-carrier-protein] reductase (NADH) (n-C10:0) (EAR100x), EC 2.3.1.-
   H+ + NADH + Trans-Dec-2-enoyl-[acyl-carrier protein] => Decanoyl-ACP (n-C10:0ACP) + NAD+  (cytosol)

46. 3-oxoacyl-[acyl-carrier-protein] reductase (n-C4:0) (3OAR40), EC 1.1.1.100
   Acetoacetyl-ACP + H+ + NADPH => (3R)-3-Hydroxyacyl-[acyl-carrier protein] + NADP+  (cytosol)
   Genes: GL50581_1756-t26_1-p1

47. 3-oxoacyl-[acyl-carrier-protein] reductase (n-C6:0) (3OAR60), EC 2.3.1.-, 2.3.1.86, 2.3.1.85, 1.1.1.100
   3-Oxohexanoyl-[acyl-carrier protein] + H+ + NADPH => (R)-3-Hydroxyhexanoyl-[acyl-carrier protein] + NADP+  (cytosol)
   Genes: GL50581_1756-t26_1-p1

48. 3-hydroxyacyl-[acyl-carrier-protein] dehydratase (n-C6:0) (3HAD60), EC 4.2.1.58, 2.3.1.86, 2.3.1.85, 2.3.1.-, 4.2.1.59
   (R)-3-Hydroxyhexanoyl-[acyl-carrier protein] => H2O + Trans-Hex-2-enoyl-[acyl-carrier protein]  (cytosol)

49. Enoyl-[acyl-carrier-protein] reductase (NADPH) (n-C6:0) (EAR60y), EC 2.3.1.86
   H+ + NADPH + Trans-Hex-2-enoyl-[acyl-carrier protein] => Hexanoyl-ACP (n-C6:0ACP) + NADP+  (cytosol)

50. Enoyl-[acyl-carrier-protein] reductase (NADH) (n-C6:0) (EAR60x), EC 2.3.1.-
   H+ + NADH + Trans-Hex-2-enoyl-[acyl-carrier protein] => Hexanoyl-ACP (n-C6:0ACP) + NAD+  (cytosol)

51. DTDPglucose 4,6-dehydratase (TDPGDH), EC 4.2.1.46
   DTDPglucose => DTDP-4-dehydro-6-deoxy-D-glucose + H2O  (cytosol)
   Genes: GL50581_2384-t26_1-p1 or GL50581_935-t26_1-p1

52. Enoyl-[acyl-carrier-protein] reductase (NADH) (n-C4:0) (EAR40x), EC 2.3.1.-
   But-2-enoyl-[acyl-carrier protein] + H+ + NADH => Butyryl-ACP (n-C4:0ACP) + NAD+  (cytosol)

Genes: GL50581_1756-t26_1-p1, GL50581_2104-t26_1-p1, GL50581_2829-t26_1-p1, GL50581_2296-t26_1-p1, GL50581_3305-t26_1-p1, GL50581_791-t26_1-p1, GL50581_2531-t26_1-p1, GL50581_2384-t26_1-p1, GL50581_935-t26_1-p1